Pathway: Secondary bile acid biosynthesis - Mycobacterium sp. MOTT36Y
KEGG pathway mmm00121
Organism: Mycobacterium sp. MOTT36Y (Prokaryotes > Bacteria > Actinomycetota > Mycobacterium)
Derived from the reference map by orthology, which does not show that the pathway is active here.
Class: Metabolism > Lipid metabolism

[Genes]
- W7S_04535: short chain dehydrogenase [K00076; EC 1.1.1.159]
- W7S_11870: short chain dehydrogenase [K00076; EC 1.1.1.159]
- W7S_19515: short chain dehydrogenase/reductase family oxidoreductase [K00076; EC 1.1.1.159]
- W7S_07140: feruloyl-CoA synthetase [K15868; EC 6.2.1.7]
- W7S_24315: AMP-dependent synthetase and ligase [K15868; EC 6.2.1.7]
